A KEGG organism pathway
Organism: Streptomyces alboniger (Prokaryotes > Bacteria > Actinomycetota > Streptomyces) (part 1 of 3)
The steps and any description are KEGG's general ones. This genome's genes are matched to them by orthology.

## Reaction sequence 1
Step 1: Pyruvate <=> (S)-2-Acetolactate. (S)-2-Acetolactate + CO2 <=> 2 Pyruvate (R00226, EC 2.2.1.6). Catalysed by acetolactate synthase I/II/III large subunit: CP975_02590, CP975_06670, CP975_12425, CP975_25310; acetolactate synthase I/III small subunit: ilvN (CP975_25315).
Step 2: (S)-2-Acetolactate <=> 3-Hydroxy-3-methyl-2-oxobutanoic acid (R05071, EC 1.1.1.86). Catalysed by ketol-acid reductoisomerase: ilvC (CP975_25320).
Step 3: 3-Hydroxy-3-methyl-2-oxobutanoic acid <=> (R)-2,3-Dihydroxy-3-methylbutanoate. (R)-2,3-Dihydroxy-3-methylbutanoate + NADP+ <=> 3-Hydroxy-3-methyl-2-oxobutanoic acid + NADPH + H+ (R04440, EC 1.1.1.86). Catalysed by ketol-acid reductoisomerase: ilvC.
- Alternative to steps 2-3: (S)-2-Acetolactate => (R)-2,3-Dihydroxy-3-methylbutanoate. (R)-2,3-Dihydroxy-3-methylbutanoate + NADP+ <=> (S)-2-Acetolactate + NADPH + H+ (R04439, EC 1.1.1.86). Catalysed by ketol-acid reductoisomerase: ilvC.
Step 4: (R)-2,3-Dihydroxy-3-methylbutanoate <=> 3-Methyl-2-oxobutanoic acid. (R)-2,3-Dihydroxy-3-methylbutanoate <=> 3-Methyl-2-oxobutanoic acid + H2O (R04441, EC 4.2.1.9). Catalysed by dihydroxy-acid dehydratase: CP975_19935.
Step 5: 3-Methyl-2-oxobutanoic acid <=> L-Valine. L-Valine + 2-Oxoglutarate <=> 3-Methyl-2-oxobutanoic acid + L-Glutamate (R01214, EC 2.6.1.42). Catalysed by branched-chain amino acid aminotransferase: CP975_05830, CP975_25405.
Step 6: New starting compound: 2-Oxobutanoate <=> (S)-2-Aceto-2-hydroxybutanoate. Pyruvate + 2-Oxobutanoate <=> (S)-2-Aceto-2-hydroxybutanoate + CO2 (R08648, EC 2.2.1.6). Catalysed by acetolactate synthase I/II/III large subunit: CP975_02590, CP975_06670, CP975_12425, CP975_25310; acetolactate synthase I/III small subunit: ilvN.
Step 7: (S)-2-Aceto-2-hydroxybutanoate <=> (R)-3-Hydroxy-3-methyl-2-oxopentanoate (R05069, EC 1.1.1.86). Catalysed by ketol-acid reductoisomerase: ilvC.
Step 8: (R)-3-Hydroxy-3-methyl-2-oxopentanoate <=> (R)-2,3-Dihydroxy-3-methylpentanoate. (R)-2,3-Dihydroxy-3-methylpentanoate + NADP+ <=> (R)-3-Hydroxy-3-methyl-2-oxopentanoate + NADPH + H+ (R05068, EC 1.1.1.86). Catalysed by ketol-acid reductoisomerase: ilvC.
Step 9: (R)-2,3-Dihydroxy-3-methylpentanoate <=> (S)-3-Methyl-2-oxopentanoic acid. (R)-2,3-Dihydroxy-3-methylpentanoate <=> (S)-3-Methyl-2-oxopentanoic acid + H2O (R05070, EC 4.2.1.9). Catalysed by dihydroxy-acid dehydratase: CP975_19935.
Step 10: (S)-3-Methyl-2-oxopentanoic acid <=> L-Isoleucine. L-Isoleucine + 2-Oxoglutarate <=> (S)-3-Methyl-2-oxopentanoic acid + L-Glutamate (R02199, EC 2.6.1.42). Catalysed by branched-chain amino acid aminotransferase: CP975_05830, CP975_25405.

## Reaction sequence 2
Step 1: 5-Phospho-alpha-D-ribose 1-diphosphate <=> 1-(5-Phospho-D-ribosyl)-ATP. 1-(5-Phospho-D-ribosyl)-ATP + Diphosphate <=> ATP + 5-Phospho-alpha-D-ribose 1-diphosphate (R01071, EC 2.4.2.17). Catalysed by ATP phosphoribosyltransferase: CP975_05330.
Step 2: 1-(5-Phospho-D-ribosyl)-ATP <=> Phosphoribosyl-AMP. 1-(5-Phospho-D-ribosyl)-ATP + H2O <=> Phosphoribosyl-AMP + Diphosphate (R04035, EC 3.6.1.31). Catalysed by phosphoribosyl-ATP pyrophosphohydrolase: CP975_05335.
Step 3: Phosphoribosyl-AMP <=> 5-(5-Phospho-D-ribosylaminoformimino)-1-(5-phosphoribosyl)-imidazole-4-carboxamide. Phosphoribosyl-AMP + H2O <=> 5-(5-Phospho-D-ribosylaminoformimino)-1-(5-phosphoribosyl)-imidazole-4-carboxamide (R04037, EC 3.5.4.19). Catalysed by phosphoribosyl-AMP cyclohydrolase: hisI (CP975_08910).
Step 4: 5-(5-Phospho-D-ribosylaminoformimino)-1-(5-phosphoribosyl)-imidazole-4-carboxamide <=> N-(5'-Phospho-D-1'-ribulosylformimino)-5-amino-1-(5''-phospho-D-ribosyl)-4-imidazolecarboxamide (R04640, EC 5.3.1.16). Catalysed by phosphoribosyl isomerase A: priA (CP975_08930).
Step 5: N-(5'-Phospho-D-1'-ribulosylformimino)-5-amino-1-(5''-phospho-D-ribosyl)-4-imidazolecarboxamide <=> D-erythro-1-(Imidazol-4-yl)glycerol 3-phosphate. N-(5'-Phospho-D-1'-ribulosylformimino)-5-amino-1-(5''-phospho-D-ribosyl)-4-imidazolecarboxamide + L-Glutamine <=> D-erythro-1-(Imidazol-4-yl)glycerol 3-phosphate + 1-(5'-Phosphoribosyl)-5-amino-4-imidazolecarboxamide + L-Glutamate (R04558, EC 4.3.2.10). Catalysed by imidazole glycerol-phosphate synthase subunit HisF: hisF (CP975_08920); imidazole glycerol-phosphate synthase subunit HisH: hisH (CP975_08935).
Step 6: D-erythro-1-(Imidazol-4-yl)glycerol 3-phosphate <=> 3-(Imidazol-4-yl)-2-oxopropyl phosphate. D-erythro-1-(Imidazol-4-yl)glycerol 3-phosphate <=> 3-(Imidazol-4-yl)-2-oxopropyl phosphate + H2O (R03457, EC 4.2.1.19). Catalysed by imidazoleglycerol-phosphate dehydratase: hisB (CP975_08940).
Step 7: 3-(Imidazol-4-yl)-2-oxopropyl phosphate <=> L-Histidinol phosphate. L-Histidinol phosphate + 2-Oxoglutarate <=> 3-(Imidazol-4-yl)-2-oxopropyl phosphate + L-Glutamate (R03243, EC 2.6.1.9). Catalysed by histidinol-phosphate aminotransferase: CP975_07835, CP975_08945, hisC (CP975_17410).
Step 8: L-Histidinol phosphate <=> L-Histidinol. L-Histidinol phosphate + H2O <=> L-Histidinol + Orthophosphate (R03013, EC 3.1.3.15). Catalysed by histidinol-phosphatase: hisN (CP975_23720).
Step 9: L-Histidinol <=> L-Histidinal. L-Histidinol + NAD+ <=> L-Histidinal + NADH + H+ (R03012, EC 1.1.1.23). Catalysed by histidinol dehydrogenase: hisD (CP975_08950).
Step 10: L-Histidinal <=> L-Histidine. L-Histidinal + H2O + NAD+ <=> L-Histidine + NADH + H+ (R01163, EC 1.1.1.23). Catalysed by histidinol dehydrogenase: hisD.

## Reaction sequence 3
Step 1: ATP <=> 3'-Keto-3'-deoxy-ATP. ATP + NAD+ <=> 3'-Keto-3'-deoxy-ATP + NADH + H+ (R05668, EC 1.-.-.-). Catalysed by puromycin biosynthesis protein Pur10: CP975_29280.
Step 2: 3'-Keto-3'-deoxy-ATP <=> 3'-Keto-3'-deoxy-AMP. 3'-Keto-3'-deoxy-ATP <=> 3'-Keto-3'-deoxy-AMP + Diphosphate (R05669, EC 3.-.-.-). Catalysed by puromycin biosynthesis protein Pur7: CP975_29275.
Step 3: 3'-Keto-3'-deoxy-AMP <=> 3'-Amino-3'-deoxy-AMP (R05670, EC 2.-.-.-). Catalysed by puromycin biosynthesis protein Pur4: CP975_29290.
Step 4: 3'-Amino-3'-deoxy-AMP + L-Tyrosine <=> N6,N6,O-Tridemethylpuromycin-5'-phosphate (R05671). Catalysed by puromycin biosynthesis protein Pur6: CP975_29285.
Step 5: N6,N6,O-Tridemethylpuromycin-5'-phosphate <=> N-Acetyl-N6,N6,O-tridemethylpuromycin-5'-phosphate. N6,N6,O-Tridemethylpuromycin-5'-phosphate + Acetyl-CoA <=> N-Acetyl-N6,N6,O-tridemethylpuromycin-5'-phosphate + CoA (R05672, EC 2.3.-.-). Catalysed by puromycin N-acetyltransferase: CP975_29305.
Step 6: N-Acetyl-N6,N6,O-tridemethylpuromycin-5'-phosphate <=> N-Acetyl-N6,O-didemethylpuromycin-5'-phosphate. N-Acetyl-N6,N6,O-tridemethylpuromycin-5'-phosphate + S-Adenosyl-L-methionine <=> N-Acetyl-N6,O-didemethylpuromycin-5'-phosphate + S-Adenosyl-L-homocysteine (R05673, EC 2.-.-.-). Catalysed by N-methyl-transferase: CP975_29295.
Step 7: N-Acetyl-N6,O-didemethylpuromycin-5'-phosphate <=> N-Acetyl-O-demethylpuromycin-5'-phosphate. N-Acetyl-N6,O-didemethylpuromycin-5'-phosphate + S-Adenosyl-L-methionine <=> N-Acetyl-O-demethylpuromycin-5'-phosphate + S-Adenosyl-L-homocysteine (R05674, EC 2.-.-.-). Catalysed by N-methyl-transferase: CP975_29295.
Step 8: N-Acetyl-O-demethylpuromycin-5'-phosphate <=> N-Acetyl-O-demethylpuromycin (R05675). Catalysed by puromycin biosynthesis protein Pur3: hisN (CP975_29300).
Step 9: N-Acetyl-O-demethylpuromycin <=> N-Acetylpuromycin. N-Acetyl-O-demethylpuromycin + S-Adenosyl-L-methionine <=> N-Acetylpuromycin + S-Adenosyl-L-homocysteine (R05676, EC 2.1.1.38). Catalysed by O-demethylpuromycin O-methyltransferase: CP975_29310.
Step 10: N-Acetylpuromycin <=> Puromycin. N-Acetylpuromycin + H2O <=> Puromycin + Acetate (R05677). Catalysed by N-acetylpuromycin N-acetylhydrolase: CP975_29270.

## Reaction sequence 4
Step 1: GTP <=> 2,5-Diamino-6-(5-phospho-D-ribosylamino)pyrimidin-4(3H)-one. GTP + 4 H2O <=> Formate + 2,5-Diamino-6-(5-phospho-D-ribosylamino)pyrimidin-4(3H)-one + 2 Orthophosphate (R00425, EC 3.5.4.25). Catalysed by 3,4-dihydroxy 2-butanone 4-phosphate synthase / GTP cyclohydrolase II: CP975_05345.
Step 2: 2,5-Diamino-6-(5-phospho-D-ribosylamino)pyrimidin-4(3H)-one <=> 5-Amino-6-(5'-phosphoribosylamino)uracil. 2,5-Diamino-6-(5-phospho-D-ribosylamino)pyrimidin-4(3H)-one + H2O <=> 5-Amino-6-(5'-phosphoribosylamino)uracil + Ammonia (R03459, EC 3.5.4.26). Catalysed by diaminohydroxyphosphoribosylaminopyrimidine deaminase / 5-amino-6-(5-phosphoribosylamino)uracil reductase: ribD (CP975_05360).
Step 3: 5-Amino-6-(5'-phosphoribosylamino)uracil <=> 5-Amino-6-(5'-phospho-D-ribitylamino)uracil. 5-Amino-6-(5'-phospho-D-ribitylamino)uracil + NADP+ <=> 5-Amino-6-(5'-phosphoribosylamino)uracil + NADPH + H+ (R03458, EC 1.1.1.193). Catalysed by diaminohydroxyphosphoribosylaminopyrimidine deaminase / 5-amino-6-(5-phosphoribosylamino)uracil reductase: ribD.
Step 4: 5-Amino-6-(5'-phospho-D-ribitylamino)uracil <=> 5-Amino-6-(1-D-ribitylamino)uracil. 5-Amino-6-(5'-phospho-D-ribitylamino)uracil + H2O <=> 5-Amino-6-(1-D-ribitylamino)uracil + Orthophosphate (R07280, EC 3.1.3.104). Catalysed by FMN hydrolase / 5-amino-6-(5-phospho-D-ribitylamino)uracil phosphatase: CP975_04380.
Step 5: New starting compound: D-Ribulose 5-phosphate <=> L-3,4-Dihydroxybutan-2-one 4-phosphate. D-Ribulose 5-phosphate <=> L-3,4-Dihydroxybutan-2-one 4-phosphate + Formate (R07281, EC 4.1.99.12). Catalysed by 3,4-dihydroxy 2-butanone 4-phosphate synthase / GTP cyclohydrolase II: CP975_05345.
Step 6: 5-Amino-6-(1-D-ribitylamino)uracil + L-3,4-Dihydroxybutan-2-one 4-phosphate <=> 6,7-Dimethyl-8-(D-ribityl)lumazine. 5-Amino-6-(1-D-ribitylamino)uracil + L-3,4-Dihydroxybutan-2-one 4-phosphate <=> 6,7-Dimethyl-8-(D-ribityl)lumazine + 2 H2O + Orthophosphate (R04457, EC 2.5.1.78). Catalysed by 6,7-dimethyl-8-ribityllumazine synthase: CP975_05340.
Step 7: 6,7-Dimethyl-8-(D-ribityl)lumazine <=> Riboflavin. 2 6,7-Dimethyl-8-(D-ribityl)lumazine <=> Riboflavin + 5-Amino-6-(1-D-ribitylamino)uracil (R00066, EC 2.5.1.9). Catalysed by riboflavin synthase: CP975_05355.
Step 8: Riboflavin <=> FMN. ATP + Riboflavin <=> ADP + FMN (R00549, EC 2.7.1.26). Catalysed by riboflavin kinase / FMN adenylyltransferase: CP975_26310.
Step 9: FMN <=> FAD. ATP + FMN <=> Diphosphate + FAD (R00161, EC 2.7.7.2). Catalysed by riboflavin kinase / FMN adenylyltransferase: CP975_26310.

## Reaction sequence 5
Step 1: D-Glyceraldehyde 3-phosphate + Pyruvate <=> 1-Deoxy-D-xylulose 5-phosphate. Pyruvate + D-Glyceraldehyde 3-phosphate <=> 1-Deoxy-D-xylulose 5-phosphate + CO2 (R05636, EC 2.2.1.7). Catalysed by 1-deoxy-D-xylulose-5-phosphate synthase: dxs (CP975_27920), dxs (CP975_31270).
Step 2: 1-Deoxy-D-xylulose 5-phosphate <=> 2-C-Methyl-D-erythritol 4-phosphate. 2-C-Methyl-D-erythritol 4-phosphate + NADP+ <=> 1-Deoxy-D-xylulose 5-phosphate + NADPH + H+ (R05688, EC 1.1.1.267). Catalysed by 1-deoxy-D-xylulose-5-phosphate reductoisomerase: CP975_26225.
Step 3: 2-C-Methyl-D-erythritol 4-phosphate <=> 4-(Cytidine 5'-diphospho)-2-C-methyl-D-erythritol. 2-C-Methyl-D-erythritol 4-phosphate + CTP <=> 4-(Cytidine 5'-diphospho)-2-C-methyl-D-erythritol + Diphosphate (R05633, EC 2.7.7.60). Catalysed by 2-C-methyl-D-erythritol 4-phosphate cytidylyltransferase: CP975_16120.
Step 4: 4-(Cytidine 5'-diphospho)-2-C-methyl-D-erythritol <=> 2-Phospho-4-(cytidine 5'-diphospho)-2-C-methyl-D-erythritol. 4-(Cytidine 5'-diphospho)-2-C-methyl-D-erythritol + ATP <=> 2-Phospho-4-(cytidine 5'-diphospho)-2-C-methyl-D-erythritol + ADP (R05634, EC 2.7.1.148). Catalysed by 4-diphosphocytidyl-2-C-methyl-D-erythritol kinase: CP975_14490.
Step 5: 2-Phospho-4-(cytidine 5'-diphospho)-2-C-methyl-D-erythritol <=> 2-C-Methyl-D-erythritol 2,4-cyclodiphosphate. 2-Phospho-4-(cytidine 5'-diphospho)-2-C-methyl-D-erythritol <=> 2-C-Methyl-D-erythritol 2,4-cyclodiphosphate + CMP (R05637, EC 4.6.1.12). Catalysed by 2-C-methyl-D-erythritol 2,4-cyclodiphosphate synthase: CP975_16115.
Step 6: 2-C-Methyl-D-erythritol 2,4-cyclodiphosphate <=> 1-Hydroxy-2-methyl-2-butenyl 4-diphosphate. 2-C-Methyl-D-erythritol 2,4-cyclodiphosphate + 2 Reduced ferredoxin <=> 1-Hydroxy-2-methyl-2-butenyl 4-diphosphate + H2O + 2 Oxidized ferredoxin (R08689, EC 1.17.7.1). Catalysed by (E)-4-hydroxy-3-methylbut-2-enyl-diphosphate synthase: CP975_26235. Alternatively: 1-Hydroxy-2-methyl-2-butenyl 4-diphosphate + H2O + Oxidized flavodoxin <=> 2-C-Methyl-D-erythritol 2,4-cyclodiphosphate + Reduced flavodoxin (R10859, EC 1.17.7.3). Catalysed by (E)-4-hydroxy-3-methylbut-2-enyl-diphosphate synthase: CP975_26235.
Step 7: 1-Hydroxy-2-methyl-2-butenyl 4-diphosphate <=> Isopentenyl diphosphate. 1-Hydroxy-2-methyl-2-butenyl 4-diphosphate + 2 Reduced ferredoxin + 2 H+ <=> Isopentenyl diphosphate + 2 Oxidized ferredoxin + H2O (R05884, EC 1.17.7.4). Catalysed by 4-hydroxy-3-methylbut-2-en-1-yl diphosphate reductase: CP975_22635.
Step 8: Isopentenyl diphosphate <=> Dimethylallyl diphosphate (R01123, EC 5.3.3.2). Catalysed by isopentenyl-diphosphate Delta-isomerase: CP975_31180.

## Reaction sequence 6
Step 1: L-Glutamyl-tRNA(Glu) <=> (S)-4-Amino-5-oxopentanoate. L-Glutamyl-tRNA(Glu) + NADPH + H+ <=> (S)-4-Amino-5-oxopentanoate + tRNA(Glu) + NADP+ (R04109, EC 1.2.1.70). Catalysed by glutamyl-tRNA reductase: CP975_20050.
Step 2: (S)-4-Amino-5-oxopentanoate <=> 5-Aminolevulinate. 5-Aminolevulinate <=> (S)-4-Amino-5-oxopentanoate (R02272, EC 5.4.3.8). Catalysed by glutamate-1-semialdehyde 2,1-aminomutase: CP975_03270, hemL (CP975_20160).
Step 3: 5-Aminolevulinate <=> Porphobilinogen. 2 5-Aminolevulinate <=> Porphobilinogen + 2 H2O (R00036, EC 4.2.1.24). Catalysed by porphobilinogen synthase: hemB (CP975_20065).
Step 4: Porphobilinogen <=> Hydroxymethylbilane. 4 Porphobilinogen + H2O <=> Hydroxymethylbilane + 4 Ammonia (R00084, EC 2.5.1.61). Catalysed by hydroxymethylbilane synthase: CP975_20055, hemC (CP975_32790).
Step 5: Hydroxymethylbilane <=> Uroporphyrinogen III. Hydroxymethylbilane <=> Uroporphyrinogen III + H2O (R03165, EC 4.2.1.75). Catalysed by uroporphyrinogen-III synthase: CP975_13355; uroporphyrinogen III methyltransferase / synthase: CP975_20060.
Step 6: Uroporphyrinogen III <=> Precorrin 2. 2 S-Adenosyl-L-methionine + Uroporphyrinogen III <=> 2 S-Adenosyl-L-homocysteine + Precorrin 2 (R03194, EC 2.1.1.107). Catalysed by uroporphyrin-III C-methyltransferase / precorrin-2 dehydrogenase / sirohydrochlorin ferrochelatase: cobA (CP975_05895), cobA (CP975_34370); uroporphyrinogen III methyltransferase / synthase: CP975_20060.
Step 7: Precorrin 2 <=> Sirohydrochlorin. Precorrin 2 + NAD+ <=> Sirohydrochlorin + NADH + H+ (R03947, EC 1.3.1.76). Catalysed by uroporphyrin-III C-methyltransferase / precorrin-2 dehydrogenase / sirohydrochlorin ferrochelatase: cobA.
Step 8: Sirohydrochlorin <=> Siroheme. Siroheme + 2 H+ <=> Fe2+ + Sirohydrochlorin (R02864, EC 4.99.1.4). Catalysed by uroporphyrin-III C-methyltransferase / precorrin-2 dehydrogenase / sirohydrochlorin ferrochelatase: cobA.

## Reaction sequence 7
Step 1: L-Aspartate <=> 4-Phospho-L-aspartate. ATP + L-Aspartate <=> ADP + 4-Phospho-L-aspartate (R00480, EC 2.7.2.4). Catalysed by aspartate kinase: CP975_18725.
Step 2: 4-Phospho-L-aspartate <=> L-Aspartate 4-semialdehyde. L-Aspartate 4-semialdehyde + Orthophosphate + NADP+ <=> 4-Phospho-L-aspartate + NADPH + H+ (R02291, EC 1.2.1.11). Catalysed by aspartate-semialdehyde dehydrogenase: CP975_12025, CP975_18730.
Step 3: L-Aspartate 4-semialdehyde <=> L-Homoserine. L-Homoserine + NAD+ <=> L-Aspartate 4-semialdehyde + NADH + H+ (R01773, EC 1.1.1.3). Catalysed by homoserine dehydrogenase: CP975_24440. Alternatively: L-Homoserine + NADP+ <=> L-Aspartate 4-semialdehyde + NADPH + H+ (R01775, EC 1.1.1.3). Catalysed by homoserine dehydrogenase: CP975_24440.
Step 4: L-Homoserine <=> O-Phospho-L-homoserine. ATP + L-Homoserine <=> ADP + O-Phospho-L-homoserine (R01771, EC 2.7.1.39). Catalysed by homoserine kinase: CP975_24450.
Step 5: O-Phospho-L-homoserine <=> L-Threonine. O-Phospho-L-homoserine + H2O <=> L-Threonine + Orthophosphate (R01466, EC 4.2.3.1). Catalysed by threonine synthase: CP975_12285, CP975_15840, CP975_23035, CP975_24445, thrC (CP975_28885).

## Reaction sequence 8
Step 1: Ammonia <=> L-Glutamine. ATP + L-Glutamate + Ammonia <=> ADP + Orthophosphate + L-Glutamine (R00253, EC 6.3.1.2). Catalysed by glutamine synthetase: CP975_06220, glnA (CP975_09680), CP975_09740, CP975_09880.
Step 2: L-Glutamine <=> Carbamoyl phosphate. 2 ATP + L-Glutamine + HCO3- + H2O <=> 2 ADP + Orthophosphate + L-Glutamate + Carbamoyl phosphate (R00575, EC 6.3.5.5). Catalysed by carbamoyl-phosphate synthase large subunit: CP975_05505; carbamoyl-phosphate synthase small subunit: CP975_05510.
Step 3: Carbamoyl phosphate <=> L-Citrulline. Carbamoyl phosphate + L-Ornithine <=> Orthophosphate + L-Citrulline (R01398, EC 2.1.3.3). Catalysed by ornithine carbamoyltransferase: CP975_00760, CP975_00905, argF (CP975_22840).
Step 4: L-Citrulline <=> N-(L-Arginino)succinate. ATP + L-Citrulline + L-Aspartate <=> AMP + Diphosphate + N-(L-Arginino)succinate (R01954, EC 6.3.4.5). Catalysed by argininosuccinate synthase: CP975_32580.
Step 5: N-(L-Arginino)succinate <=> L-Arginine. N-(L-Arginino)succinate <=> Fumarate + L-Arginine (R01086, EC 4.3.2.1). Catalysed by argininosuccinate lyase: argH (CP975_05990).
Step 6: L-Arginine <=> CO2 + Ammonia. L-Arginine + 2 H2O <=> L-Ornithine + CO2 + 2 Ammonia (R13308, EC 3.5.3.27). Catalysed by arginine dihydrolase: CP975_00390, CP975_10100.

## Reaction sequence 9 (genes listed for only part of it)
Step 1: L-Lysine <=> Cadaverine. L-Lysine <=> Cadaverine + CO2 (R00462, EC 4.1.1.18). Catalysed by lysine decarboxylase: CP975_12495.
Step 2: Cadaverine => N-Hydroxycadaverine. Cadaverine + FADH2 + Oxygen <=> N-Hydroxycadaverine + FAD + H2O (R13598, EC 1.14.13.-). Catalysed by putrescine/cadaverine/1,3-diaminopropane N-hydroxylase: CP975_08715, CP975_12500.
Step 3: N-Hydroxycadaverine => N1-Hydroxy-N1-succinylcadaverine. N-Hydroxycadaverine + Succinyl-CoA <=> N1-Hydroxy-N1-succinylcadaverine + CoA (R13599, EC 2.3.1.-). Catalysed by hydroxycadaverine acyltransferase: CP975_12505.
Step 4: N1-Hydroxy-N1-succinylcadaverine => Desferrioxamine G1. 3 N1-Hydroxy-N1-succinylcadaverine + ATP <=> Desferrioxamine G1 + Diphosphate + AMP + H2O (R13601, EC 6.3.2.-). Catalysed by desferrioxamine E synthetase: CP975_12510.
Step 5: Desferrioxamine G1 => Desferrioxamine E. Desferrioxamine G1 + ATP <=> Desferrioxamine E + Diphosphate + AMP (R13602, EC 2.3.1.-). Catalysed by desferrioxamine E synthetase: CP975_12510.
Step 6: From the product of step 2: N-Hydroxycadaverine => N-Hydroxy-N-acetylcadaverine. N-Hydroxycadaverine + Acetyl-CoA <=> N-Hydroxy-N-acetylcadaverine + CoA (R13600). Catalysed by hydroxycadaverine acyltransferase: CP975_12505.
Step 7: N-Hydroxy-N-acetylcadaverine + N1-Hydroxy-N1-succinylcadaverine => Deferoxamine. Reaction R13603. No gene is listed for this step.

## Reaction sequence 10
Step 1: 3-Methyl-2-oxobutanoic acid + Acetyl-CoA <=> alpha-Isopropylmalate. alpha-Isopropylmalate + CoA <=> Acetyl-CoA + 3-Methyl-2-oxobutanoic acid + H2O (R01213, EC 2.3.3.13). Catalysed by 2-isopropylmalate synthase: leuA (CP975_11400), CP975_25450, CP975_33840.
Step 2: alpha-Isopropylmalate <=> (2R,3S)-3-Isopropylmalate. alpha-Isopropylmalate <=> 2-Isopropylmaleate + H2O (R03968, EC 4.2.1.33). Catalysed by 3-isopropylmalate/(R)-2-methylmalate dehydratase large subunit: leuC (CP975_25620); 3-isopropylmalate/(R)-2-methylmalate dehydratase small subunit: leuD (CP975_25625). Then: (2R,3S)-3-Isopropylmalate <=> 2-Isopropylmaleate + H2O (R04001, EC 4.2.1.33). Catalysed by 3-isopropylmalate/(R)-2-methylmalate dehydratase large subunit: leuC; 3-isopropylmalate/(R)-2-methylmalate dehydratase small subunit: leuD.
Step 3: (2R,3S)-3-Isopropylmalate => 4-Methyl-2-oxopentanoate. (2R,3S)-3-Isopropylmalate + NAD+ <=> (2S)-2-Isopropyl-3-oxosuccinate + NADH + H+ (R04426, EC 1.1.1.85). Catalysed by 3-isopropylmalate dehydrogenase: CP975_25400. Then: 4-Methyl-2-oxopentanoate + CO2 <=> (2S)-2-Isopropyl-3-oxosuccinate (R01652). Non-enzymatic.

## Reaction sequence 11
Step 1: Dimethylallyl diphosphate + Isopentenyl diphosphate <=> Geranyl diphosphate. Dimethylallyl diphosphate + Isopentenyl diphosphate <=> Diphosphate + Geranyl diphosphate (R01658, EC 2.5.1.1). Catalysed by geranylgeranyl diphosphate synthase, type I: CP975_00795, CP975_23940, CP975_31250, CP975_33280.
Step 2: Geranyl diphosphate + Isopentenyl diphosphate <=> trans,trans-Farnesyl diphosphate. Geranyl diphosphate + Isopentenyl diphosphate <=> Diphosphate + trans,trans-Farnesyl diphosphate (R02003, EC 2.5.1.10). Catalysed by geranylgeranyl diphosphate synthase, type I: CP975_00795, CP975_23940, CP975_31250, CP975_33280.
Step 3: trans,trans-Farnesyl diphosphate + Isopentenyl diphosphate <=> Geranylgeranyl diphosphate. trans,trans-Farnesyl diphosphate + Isopentenyl diphosphate <=> Diphosphate + Geranylgeranyl diphosphate (R02061, EC 2.5.1.29). Catalysed by geranylgeranyl diphosphate synthase, type I: CP975_00795, CP975_23940, CP975_31250, CP975_33280.

## Reaction sequence 12 (genes listed for only part of it)
Step 1: L-Glutamate <=> L-Glutamyl-tRNA(Glu). tRNA(Glu) + L-Glutamate + ATP <=> L-Glutamyl-tRNA(Glu) + Diphosphate + AMP (R05578, EC 6.1.1.17). Catalysed by glutamyl-tRNA synthetase: CP975_25570.
Step 2: L-Glutamyl-tRNA(Glu) <=> (S)-4-Amino-5-oxopentanoate. Reaction R04109 (CP975_20050), as in step 1 of reaction sequence 6.
Step 3: (S)-4-Amino-5-oxopentanoate <=> 5-Aminolevulinate. Reaction R02272 (CP975_03270, hemL), as in step 2 of reaction sequence 6.
Step 4: 5-Aminolevulinate <=> Porphobilinogen. Reaction R00036 (hemB), as in step 3 of reaction sequence 6.
Step 5: Porphobilinogen <=> Hydroxymethylbilane. Reaction R00084 (CP975_20055, hemC), as in step 4 of reaction sequence 6.
Step 6: Hydroxymethylbilane <=> Uroporphyrinogen III. Reaction R03165 (CP975_13355, CP975_20060), as in step 5 of reaction sequence 6.
Step 7: Uroporphyrinogen III <=> Coproporphyrinogen III. Uroporphyrinogen III <=> Coproporphyrinogen III + 4 CO2 (R03197, EC 4.1.1.37). Catalysed by uroporphyrinogen decarboxylase: hemE (CP975_28025).
Step 8: Coproporphyrinogen III <=> Protoporphyrinogen IX. Reaction R03220 or R06895. No gene is listed for this step.
Step 9: Protoporphyrinogen IX <=> Protoporphyrin. Protoporphyrinogen IX + 3 Oxygen <=> Protoporphyrin + 3 Hydrogen peroxide (R03222, EC 1.3.3.4). Catalysed by protoporphyrinogen/coproporphyrinogen III oxidase: hemG (CP975_28045).
Step 10: Protoporphyrin <=> Heme. Protoporphyrin + Fe2+ <=> Heme + 2 H+ (R00310, EC 4.98.1.1). Catalysed by protoporphyrin/coproporphyrin ferrochelatase: CP975_27015.

## Reaction sequence 13 (genes listed for only part of it)
Step 1: L-Aspartate <=> 4-Phospho-L-aspartate. Reaction R00480 (CP975_18725), as in step 1 of reaction sequence 7.
Step 2: 4-Phospho-L-aspartate <=> L-Aspartate 4-semialdehyde. Reaction R02291 (CP975_12025, CP975_18730), as in step 2 of reaction sequence 7.
Step 3: L-Aspartate 4-semialdehyde <=> (2S,4S)-4-Hydroxy-2,3,4,5-tetrahydrodipicolinate. L-Aspartate 4-semialdehyde + Pyruvate <=> (2S,4S)-4-Hydroxy-2,3,4,5-tetrahydrodipicolinate + H2O (R10147, EC 4.3.3.7). Catalysed by 4-hydroxy-tetrahydrodipicolinate synthase: CP975_11375, dapA (CP975_26460), CP975_31410.
Step 4: (2S,4S)-4-Hydroxy-2,3,4,5-tetrahydrodipicolinate <=> 2,3,4,5-Tetrahydrodipicolinate. 2,3,4,5-Tetrahydrodipicolinate + NAD+ + H2O <=> (2S,4S)-4-Hydroxy-2,3,4,5-tetrahydrodipicolinate + NADH + H+ (R04198, EC 1.17.1.8). Catalysed by 4-hydroxy-tetrahydrodipicolinate reductase: CP975_26435. Alternatively: 2,3,4,5-Tetrahydrodipicolinate + NADP+ + H2O <=> (2S,4S)-4-Hydroxy-2,3,4,5-tetrahydrodipicolinate + NADPH + H+ (R04199, EC 1.17.1.8). Catalysed by 4-hydroxy-tetrahydrodipicolinate reductase: CP975_26435.
Step 5: 2,3,4,5-Tetrahydrodipicolinate <=> LL-2,6-Diaminoheptanedioate. Reaction R07613. No gene is listed for this step.
Step 6: LL-2,6-Diaminoheptanedioate <=> meso-2,6-Diaminoheptanedioate (R02735, EC 5.1.1.7). Catalysed by diaminopimelate epimerase: CP975_26700, CP975_27465.
Step 7: meso-2,6-Diaminoheptanedioate <=> L-Lysine. meso-2,6-Diaminoheptanedioate <=> L-Lysine + CO2 (R00451, EC 4.1.1.20). Catalysed by diaminopimelate decarboxylase: lysA (CP975_01900), CP975_14080, lysA (CP975_24435), CP975_28160.

## Reaction sequence 14 (genes listed for only part of it)
Step 1: Phosphoenolpyruvate + D-Erythrose 4-phosphate <=> 2-Dehydro-3-deoxy-D-arabino-heptonate 7-phosphate. Phosphoenolpyruvate + D-Erythrose 4-phosphate + H2O <=> 2-Dehydro-3-deoxy-D-arabino-heptonate 7-phosphate + Orthophosphate (R01826, EC 2.5.1.54). Catalysed by 3-deoxy-7-phosphoheptulonate synthase: CP975_09285, CP975_27220, CP975_33945, CP975_34400; 3-deoxy-7-phosphoheptulonate synthase: aroF (CP975_31830).
Step 2: 2-Dehydro-3-deoxy-D-arabino-heptonate 7-phosphate <=> 3-Dehydroquinate. 2-Dehydro-3-deoxy-D-arabino-heptonate 7-phosphate <=> 3-Dehydroquinate + Orthophosphate (R03083, EC 4.2.3.4). Catalysed by 3-dehydroquinate synthase: CP975_05560.
Step 3: 3-Dehydroquinate <=> 3-Dehydroshikimate. 3-Dehydroquinate <=> 3-Dehydroshikimate + H2O (R03084, EC 4.2.1.10). Catalysed by 3-dehydroquinate dehydratase II: aroQ (CP975_08335).
Step 4: 3-Dehydroshikimate <=> Shikimate. Reaction R02413. No gene is listed for this step.
Step 5: Shikimate <=> Shikimate 3-phosphate. ATP + Shikimate <=> ADP + Shikimate 3-phosphate (R02412, EC 2.7.1.71). Catalysed by shikimate kinase: CP975_05565.
Step 6: Shikimate 3-phosphate <=> 5-O-(1-Carboxyvinyl)-3-phosphoshikimate. Phosphoenolpyruvate + Shikimate 3-phosphate <=> Orthophosphate + 5-O-(1-Carboxyvinyl)-3-phosphoshikimate (R03460, EC 2.5.1.19). Catalysed by 3-phosphoshikimate 1-carboxyvinyltransferase: aroA (CP975_07115), aroA (CP975_23740).
Step 7: 5-O-(1-Carboxyvinyl)-3-phosphoshikimate <=> Chorismate. 5-O-(1-Carboxyvinyl)-3-phosphoshikimate <=> Chorismate + Orthophosphate (R01714, EC 4.2.3.5). Catalysed by chorismate synthase: aroC (CP975_05570).

## Reaction sequence 15
Step 1: Chorismate <=> Anthranilate. Chorismate + Ammonia <=> Anthranilate + Pyruvate + H2O (R00985, EC 4.1.3.27). Catalysed by anthranilate synthase component I: CP975_08905. Alternatively: Chorismate + L-Glutamine <=> Anthranilate + Pyruvate + L-Glutamate (R00986, EC 4.1.3.27). Catalysed by anthranilate synthase component I: CP975_08905.
Step 2: Anthranilate <=> N-(5-Phospho-D-ribosyl)anthranilate. N-(5-Phospho-D-ribosyl)anthranilate + Diphosphate <=> Anthranilate + 5-Phospho-alpha-D-ribose 1-diphosphate (R01073, EC 2.4.2.18). Catalysed by anthranilate phosphoribosyltransferase: trpD (CP975_09430).
Step 3: N-(5-Phospho-D-ribosyl)anthranilate <=> 1-(2-Carboxyphenylamino)-1-deoxy-D-ribulose 5-phosphate (R03509, EC 5.3.1.24). Catalysed by phosphoribosyl isomerase A: priA.
Step 4: 1-(2-Carboxyphenylamino)-1-deoxy-D-ribulose 5-phosphate <=> Indoleglycerol phosphate. 1-(2-Carboxyphenylamino)-1-deoxy-D-ribulose 5-phosphate <=> Indoleglycerol phosphate + CO2 + H2O (R03508, EC 4.1.1.48). Catalysed by indole-3-glycerol phosphate synthase: trpC (CP975_08885).
Step 5: Indoleglycerol phosphate <=> L-Tryptophan. L-Serine + Indoleglycerol phosphate <=> L-Tryptophan + D-Glyceraldehyde 3-phosphate + H2O (R02722, EC 4.2.1.20). Catalysed by tryptophan synthase alpha chain: CP975_08875; tryptophan synthase beta chain: trpB (CP975_08880).

## Reaction sequence 16 (genes listed for only part of it)
Step 1: Acetyl-CoA + Oxaloacetate <=> Citrate. Citrate + CoA <=> Acetyl-CoA + H2O + Oxaloacetate (R00351, EC 2.3.3.1). Catalysed by citrate synthase: CP975_11000, CP975_12340, CP975_15360, CP975_26910, CP975_26915.
Step 2: Citrate <=> cis-Aconitate. Citrate <=> cis-Aconitate + H2O (R01325, EC 4.2.1.3). Catalysed by aconitate hydratase A / 2-methylisocitrate dehydratase: acnA (CP975_10995), acnA (CP975_27845).
Step 3: cis-Aconitate <=> Isocitrate. Isocitrate <=> cis-Aconitate + H2O (R01900, EC 4.2.1.3). Catalysed by aconitate hydratase A / 2-methylisocitrate dehydratase: acnA.
Step 4: Isocitrate <=> Glyoxylate. Reaction R00479. No gene is listed for this step.
Step 5: Acetyl-CoA + Glyoxylate <=> (S)-Malate. (S)-Malate + CoA <=> Acetyl-CoA + H2O + Glyoxylate (R00472, EC 2.3.3.9). Catalysed by malate synthase: CP975_29330.
Step 6: (S)-Malate <=> Oxaloacetate. (S)-Malate + NAD+ <=> Oxaloacetate + NADH + H+ (R00342, EC 1.1.1.37). Catalysed by malate dehydrogenase: CP975_21570.

## Reaction sequence 17 (genes listed for only part of it)
Step 1: D-Glucose 1-phosphate <=> ADP-glucose. ATP + D-Glucose 1-phosphate <=> Diphosphate + ADP-glucose (R00948, EC 2.7.7.27). Catalysed by glucose-1-phosphate adenylyltransferase: glgC (CP975_31755).
Step 2: ADP-glucose <=> Amylose. Reaction R02421. No gene is listed for this step.
Step 3: Amylose <=> Starch (R02110, EC 2.4.1.18). Catalysed by 1,4-alpha-glucan branching enzyme: glgB (CP975_03530), glgB (CP975_24930).
Step 4: Starch <=> Maltodextrin. Starch + n H2O <=> (n+1) Maltodextrin (R11261, EC 3.2.1.68). Catalysed by isoamylase: glgX (CP975_03555), glgX (CP975_24995), glgX (CP975_28435).
Step 5: Maltodextrin <=> 1-alpha-D-[(1->4)-alpha-D-Glucosyl](n-1)-alpha-D-glucopyranoside (R01824, EC 5.4.99.15). Catalysed by (1->4)-alpha-D-glucan 1-alpha-D-glucosylmutase: treY (CP975_28425).
Step 6: 1-alpha-D-[(1->4)-alpha-D-Glucosyl](n-1)-alpha-D-glucopyranoside <=> alpha,alpha-Trehalose. 1-alpha-D-[(1->4)-alpha-D-Glucosyl](n-1)-alpha-D-glucopyranoside + H2O <=> alpha,alpha-Trehalose + Maltodextrin (R11256, EC 3.2.1.141). Catalysed by maltooligosyltrehalose trehalohydrolase: treZ (CP975_28410).

## Reaction sequence 18 (genes listed for only part of it)
Step 1: L-Valine <=> 3-Methyl-2-oxobutanoic acid. Reaction R01214 (CP975_05830, CP975_25405), as in step 5 of reaction sequence 1.
Step 2: 3-Methyl-2-oxobutanoic acid <=> 2-Dehydropantoate. 5,10-Methylenetetrahydrofolate + 3-Methyl-2-oxobutanoic acid + H2O <=> Tetrahydrofolate + 2-Dehydropantoate (R01226, EC 2.1.2.11). Catalysed by 3-methyl-2-oxobutanoate hydroxymethyltransferase: panB (CP975_09960).
Step 3: 2-Dehydropantoate <=> (R)-Pantoate. Reaction R02472. No gene is listed for this step.
Step 4: New starting compound: L-Aspartate <=> beta-Alanine. L-Aspartate <=> beta-Alanine + CO2 (R00489, EC 4.1.1.11). Catalysed by aspartate 1-decarboxylase: CP975_31715, CP975_33360.
Step 5: (R)-Pantoate + beta-Alanine <=> Pantothenate. ATP + (R)-Pantoate + beta-Alanine <=> AMP + Diphosphate + Pantothenate (R02473, EC 6.3.2.1). Catalysed by pantoate--beta-alanine ligase: CP975_19770.

## Reaction sequence 19
Step 1: Chorismate <=> Prephenate (R01715, EC 5.4.99.5). Catalysed by chorismate mutase: CP975_08735; chorismate mutase: CP975_21380; chorismate mutase: aroH (CP975_07305).
Step 2: Prephenate <=> Phenylpyruvate. Prephenate <=> Phenylpyruvate + H2O + CO2 (R01373, EC 4.2.1.51, 4.2.1.91). Catalysed by cyclohexadienyl dehydratase: CP975_04425; prephenate dehydratase: pheA (CP975_17315).
Step 3: Phenylpyruvate <=> L-Phenylalanine. L-Phenylalanine + 2-Oxoglutarate <=> Phenylpyruvate + L-Glutamate (R00694, EC 2.6.1.1, 2.6.1.9). Catalysed by aspartate aminotransferase: CP975_03140, CP975_20905; histidinol-phosphate aminotransferase: CP975_07835, CP975_08945, hisC.

## Reaction sequence 20 (genes listed for only part of it)
Step 1: dTDP-4-oxo-6-deoxy-D-glucose <=> dTDP-3,4-dioxo-2,6-dideoxy-D-glucose. dTDP-4-oxo-6-deoxy-D-glucose <=> dTDP-3,4-dioxo-2,6-dideoxy-D-glucose + H2O (R05518, EC 4.2.1.159). Catalysed by dTDP-4-dehydro-6-deoxy-alpha-D-glucopyranose 2,3-dehydratase: CP975_00340.
Step 2: dTDP-3,4-dioxo-2,6-dideoxy-D-glucose <=> dTDP-4-oxo-2,6-dideoxy-D-glucose. dTDP-3,4-dioxo-2,6-dideoxy-D-glucose + NADPH + H+ <=> dTDP-4-oxo-2,6-dideoxy-D-glucose + NADP+ (R05526, EC 1.1.1.384). Catalysed by dTDP-3,4-didehydro-2,6-dideoxy-alpha-D-glucose 3-reductase: CP975_00185.
Step 3: dTDP-4-oxo-2,6-dideoxy-D-glucose <=> dTDP-4-oxo-2,3,6-trideoxy-D-glucose. dTDP-4-oxo-2,6-dideoxy-D-glucose + Reduced ferredoxin + H+ <=> dTDP-4-oxo-2,3,6-trideoxy-D-glucose + H2O + Oxidized ferredoxin (R08930, EC 4.2.1.164). Catalysed by dTDP-4-dehydro-2,6-dideoxy-D-glucose 3-dehydratase: rfbH (CP975_00175).
Step 4: dTDP-4-oxo-2,3,6-trideoxy-D-glucose <=> dTDP-4-amino-2,3,4,6-tetradeoxy-D-glucose. Reaction R08931. No gene is listed for this step.
Step 5: dTDP-4-amino-2,3,4,6-tetradeoxy-D-glucose <=> dTDP-D-forosamine. Reaction R08932. No gene is listed for this step.

## Reaction sequence 21
Step 1: D-Glucose 1-phosphate <=> dTDP-glucose. dTTP + D-Glucose 1-phosphate <=> Diphosphate + dTDP-glucose (R02328, EC 2.7.7.24). Catalysed by glucose-1-phosphate thymidylyltransferase: rfbA (CP975_00285).
Step 2: dTDP-glucose <=> dTDP-4-oxo-6-deoxy-D-glucose. dTDP-glucose <=> dTDP-4-oxo-6-deoxy-D-glucose + H2O (R06513, EC 4.2.1.46). Catalysed by dTDP-glucose 4,6-dehydratase: rfbB (CP975_00290).

The pathway described above: Biosynthesis of secondary metabolites - Streptomyces alboniger
KEGG pathway salw01110
Class: Pathway map
